Pathway: Nitrogen metabolism - Azoarcus sp. KH32C
KEGG pathway aza00910
Organism: Azoarcus sp. KH32C (Prokaryotes > Bacteria > Betaproteobacteria > Azoarcus)
The steps and any description are KEGG's general ones. This genome's genes are matched to them by orthology.
Class: Metabolism > Energy metabolism

[Denitrification, nitrate => nitrogen (module M00529, complete in this genome)]
1) Nitrate <=> Nitrite. Nitrite + Acceptor + H2O <=> Nitrate + Reduced acceptor (R00798, EC 1.7.99.-). Catalysed by assimilatory nitrate reductase catalytic subunit: nasA (AZKH_0839); nitrate reductase (cytochrome): napA (AZKH_0305); nitrate reductase (cytochrome), electron transfer subunit: napB (AZKH_0308).
Alternative to step 1: Nitrate => Nitrite. 2 Ferrocytochrome + Nitrate <=> 2 Ferricytochrome + Nitrite + H2O (R03071, EC 1.9.6.1). Catalysed by nitrate reductase (cytochrome): napA.
2) Nitrite => Nitric oxide. Nitric oxide + H2O + Ferricytochrome c <=> Nitrite + Ferrocytochrome c + H+ (R00783, EC 1.7.2.1). Catalysed by nitrite reductase (NO-forming): nirK_aniA (AZKH_p0630); nitrite reductase (NO-forming) / hydroxylamine reductase: nirS (AZKH_3548). Alternatively: Nitric oxide + H2O + Oxidized azurin <=> Nitrite + Reduced azurin + H+ (R00785, EC 1.7.2.1). Catalysed by nitrite reductase (NO-forming): nirK_aniA; nitrite reductase (NO-forming) / hydroxylamine reductase: nirS.
3) Nitric oxide => Nitrous oxide. 2 Nitric oxide + 2 Ferrocytochrome c + 2 H+ <=> Nitrous oxide + 2 Ferricytochrome c + H2O (R00294, EC 1.7.2.5). Catalysed by nitric oxide reductase subunit C: norC (AZKH_1714); nitric oxide reductase subunit B: norB (AZKH_1713).
4) Nitrous oxide => Nitrogen. Nitrogen + 2 Ferricytochrome c + H2O <=> Nitrous oxide + 2 Ferrocytochrome c + 2 H+ (R02804, EC 1.7.2.4). Catalysed by nitrous-oxide reductase: nosZ (AZKH_2415).

[Assimilatory nitrate reduction, nitrate => ammonia (module M00531, complete in this genome)]
1) Nitrate <=> Nitrite. Reaction R00798 (nasA, napA, napB), as in step 1 of module M00529.
2) Nitrite => Ammonia. Ammonia + 3 NAD+ + 2 H2O <=> Nitrite + 3 NADH + 3 H+ (R00787, EC 1.7.1.4). Catalysed by nitrite reductase [NAD(P)H] small subunit: nirD (AZKH_0836); nitrite reductase [NAD(P)H] large subunit: nirB (AZKH_0835). Alternatively: Ammonia + 3 NADP+ + 2 H2O <=> Nitrite + 3 NADPH + 3 H+ (R00789, EC 1.7.1.4). Catalysed by nitrite reductase [NAD(P)H] small subunit: nirD; nitrite reductase [NAD(P)H] large subunit: nirB.

[Further reactions]
Hydroxylamine => Ammonia. Ammonia + NAD+ + H2O <=> Hydroxylamine + NADH + H+ (R00143, EC 1.7.99.1). Catalysed by nitrite reductase (NO-forming) / hydroxylamine reductase: nirS.

[Other genes on the map]
narK (AZKH_0837): nitrate transporter [K02575]
nasF (AZKH_0828): assimilatory nitrate transport system, periplasmic-binding protein [K15576]
nasE (AZKH_0829): assimilatory nitrate transport system, permease protein [K15577]
nasD (AZKH_0830): assimilatory nitrate transport system, ATP-binding protein [K15578; EC 7.3.2.4]

[Modules complete in this genome]
Denitrification, nitrate => nitrogen (M00529)
Assimilatory nitrate reduction, nitrate => ammonia (M00531)
Nitrogen fixation, nitrogen => ammonia (M00175)
